One subsystem of miBC2022_Anaerocaecibacter_muris_CLA_AA_M11-draft (thh32/MiMiC2), a genome-scale metabolic model of an organism or community that the file does not name: 3 reactions and 1 gene.

reaction | equation | compartment | EC | gene rule | PMID
L-Leucine:2-oxoglutarate aminotransferase | 2-Oxoglutarate + L-Leucine ⇌ L-Glutamate + 4MOP | cytosol | 2.6.1.42 | NODE_8_length_73368_cov_449.581640_57733_56696 | -
L-Valine:2-oxoglutarate aminotransferase | 2-Oxoglutarate + L-Valine ⇌ L-Glutamate + 3-Methyl-2-oxobutanoate | cytosol | 2.6.1.42 | NODE_8_length_73368_cov_449.581640_57733_56696 | -
L-Isoleucine:2-oxoglutarate aminotransferase | 2-Oxoglutarate + L-Isoleucine ⇌ L-Glutamate + 3MOP | cytosol | 2.6.1.42 | NODE_8_length_73368_cov_449.581640_57733_56696 | -

Subsystem: L-leucine degradation IV (Stickland reaction)